KBase model GCF_000521505.1: Glycolysis / Gluconeogenesis
Organism: Advenella mimigardefordensis DPN7
17 reactions and 39 genes.
The model file names no subsystems; reactions are grouped by the subsystem or pathway that their identifiers have in BiGG, VMH, KEGG or MetaCyc, so a group may be only a fragment of its pathway.

1. D-Glyceraldehyde-3-phosphate:NAD+ oxidoreductase(phosphorylating), EC 1.2.1.12, 1.2.1.59
   NAD + Phosphate + Glyceraldehyde3-phosphate ⇌ NADH + H+ + 1,3-Bisphospho-D-glycerate  (cytosol)
   Genes: MIM_RS14580

2. ATP:3-phospho-D-glycerate 1-phosphotransferase, EC 2.7.2.3
   ATP + 3-Phosphoglycerate ⇌ ADP + 1,3-Bisphospho-D-glycerate  (cytosol)
   Genes: MIM_RS14575

3. GTP:oxaloacetate carboxy-lyase (adding GTP;phosphoenolpyruvate-forming), EC 4.1.1.32
   Oxaloacetate + GTP → CO2 + GDP + Phosphoenolpyruvate  (cytosol)
   Genes: MIM_RS19325

4. ATP:pyruvate 2-O-phosphotransferase, EC 2.7.1.40
   ATP + Pyruvate ⇌ ADP + Phosphoenolpyruvate + H+  (cytosol)
   Genes: MIM_RS13995

5. 2-phospho-D-glycerate hydro-lyase (phosphoenolpyruvate-forming), EC 4.2.1.11
   2-Phospho-D-glycerate ⇌ H2O + Phosphoenolpyruvate  (cytosol)
   Genes: MIM_RS07700

6. (S)-Lactate:NAD+ oxidoreductase, EC 1.1.1.27
   NAD + L-Lactate ⇌ NADH + Pyruvate + H+  (cytosol)
   Genes: MIM_RS15120 and MIM_RS13240 and MIM_RS18470 and MIM_RS11450 and MIM_RS10385 and MIM_RS13050

7. pyruvate:thiamin diphosphate acetaldehydetransferase (decarboxylating), EC 1.2.4.1, 2.2.1.6, 4.1.1.1
   Pyruvate + TPP + H+ → CO2 + 2-Hydroxyethyl-ThPP  (cytosol)
   Genes: (MIM_RS06295 and MIM_RS01585 and MIM_RS06290) or MIM_RS10100

8. 2-(alpha-Hydroxyethyl)thiamine diphosphate:lipoamide, EC 1.2.4.1
   Lipoamide + 2-Hydroxyethyl-ThPP ⇌ TPP + S-Acetyldihydrolipoamide  (cytosol)
   Genes: MIM_RS10100

9. acetyl-CoA:enzyme N6-(dihydrolipoyl)lysine S-acetyltransferase, EC 2.3.1.12
   Acetyl-CoA + Dihydrolipoamide ⇌ CoA + S-Acetyldihydrolipoamide  (cytosol)
   Genes: MIM_RS10105

10. D-glyceraldehyde-3-phosphate aldose-ketose-isomerase, EC 5.3.1.1
   Glyceraldehyde3-phosphate ⇌ Glycerone-phosphate  (cytosol)
   Genes: MIM_RS12940

11. 2-Phospho-D-glycerate 2,3-phosphomutase, EC 5.4.2.1, 5.4.2.11, 5.4.2.12
   2-Phospho-D-glycerate ⇌ 3-Phosphoglycerate  (cytosol)
   Genes: MIM_RS03830

12. Ethanol:NAD+ oxidoreductase, EC 1.1.1.1, 1.1.1.71
   NAD + Ethanol ⇌ NADH + H+ + Acetaldehyde  (cytosol)
   Genes: MIM_RS16040 and MIM_RS08775 and MIM_RS16380

13. Acetaldehyde:NAD+ oxidoreductase, EC 1.2.1.3, 1.2.1.5
   H2O + NAD + Acetaldehyde → NADH + Acetate + 2 H+  (cytosol)
   Genes: MIM_RS13030 and MIM_RS09310 and MIM_RS05160 and MIM_RS01190 and MIM_RS21005 and MIM_RS07405 and MIM_RS16170 and MIM_RS18830 and MIM_RS10945 and MIM_RS07390 and MIM_RS11020 and MIM_RS10765 and MIM_RS10665

14. Acetate:CoA ligase (AMP-forming), EC 6.2.1.1
   ATP + CoA + Acetate ⇌ PPi + AMP + Acetyl-CoA + H+  (cytosol)
   Genes: MIM_RS12400 and MIM_RS07725 and MIM_RS20415

15. alpha-D-Glucose 1-phosphate 1,6-phosphomutase, EC 5.4.2.2, 5.4.2.5
   Glucose-1-phosphate ⇌ D-glucose-6-phosphate  (cytosol)
   Genes: MIM_RS17120

16. alpha-D-Glucose 6-phosphate ketol-isomerase, EC 5.1.3.15, 5.3.1.9
   D-glucose-6-phosphate ⇌ beta-D-Glucose 6-phosphate  (cytosol)
   Genes: MIM_RS03545

17. beta-D-Glucose 6-phosphate ketol-isomerase, EC 5.3.1.9
   beta-D-Glucose 6-phosphate ⇌ D-fructose-6-phosphate  (cytosol)
   Genes: MIM_RS03545